One subsystem of 210.8698 (emmamglass/Bacterial_Pathogens_GENRE_Database), a genome-scale metabolic model of Helicobacter pylori: 19 reactions and 18 genes.
The model file names no subsystems; reactions are grouped by the subsystem or pathway that their identifiers have in BiGG, VMH, KEGG or MetaCyc, so a group may be only a fragment of its pathway.
Gene identifiers with a prefix, such as hpo:HMPREF4655_20736, appear to be sequence matches in KEGG and can belong to other species.

1. D-Glycero-Alpha-D-Manno-Heptose 1,7-Bisphosphate 7-Phosphohydrolase, EC 3.1.3.83
   (5R)-5-[(1R)-1-hydroxy-2-(phosphonatooxy)ethyl]-1-O-phosphonato-alpha-D-lyxopyranose + H2O <-> 1-O-phosphonato-D-glycero-alpha-D-manno-heptopyranose + Phosphate  (cytosol)
   Genes: hpo:HMPREF4655_20736

2. Udp-2,3-Diacylglucosamine Pyrophosphatase, EC 3.6.1.54
   UDP-2,3-bis(3-hydroxytetradecanoyl)glucosamine + H2O -> Lipid X + 2 H+ + UMP  (cytosol)
   Genes: hpy:HP0394

3. Udp-2,3-Bis(3-Hydroxytetradecanoyl)Glucosamine:2,3-Bis-(3-Hydroxytetradecanoyl)-Alpha-D-Glucosaminyl-1-Phosphate 2,3-Bis(3-Hydroxytetradecanoyl)-Glucosaminyltransferase, EC 2.4.1.182
   UDP-2,3-bis(3-hydroxytetradecanoyl)glucosamine + Lipid X <-> Lipid A disaccharide + UDP  (cytosol)
   Genes: hpn:HPIN_02280 or bacc:BRDCF_p905

4. Lipid-A 4'-Kinase, EC 2.7.1.130
   Lipid A disaccharide + ATP <-> ADP + H+ + Lipid IV(A)  (cytosol)
   Genes: hpyd:HPOKI128_01755

5. Cmp-3-Deoxy-D-Manno-Oct-2-Ulosonate:Lipid Iva 3-Deoxy-D-Manno-Oct-2-Ulosonate Transferase, EC 2.4.99.12
   Lipid IV(A) + CMP-KDO <-> KDO-lipid IV(A) + CMP + H+  (cytosol)
   Genes: hhl:Halha_2401 or hpyg:HPOKI673_04870 or gdj:Gdia_3122

6. Cmp-3-Deoxy-D-Manno-Oct-2-Ulosonate:(Kdo)-Lipid Iva 3-Deoxy-D-Manno-Oct-2-Ulosonate Transferase, EC 2.4.99.13
   CMP-KDO + KDO-lipid IV(A) <-> kdo2-lipid iva + CMP + H+  (cytosol)
   Genes: hhl:Halha_2401 or hpyg:HPOKI673_04870 or gdj:Gdia_3122

7. LAUROYLACYLTRAN-RXN, EC 2.3.1.-, 2.3.1.241
   kdo2-lipid iva + Dodecanoyl-ACP <-> Lauroyl-KDO2-lipid IV(A) + ACP  (cytosol)
   Genes: hpyb:HPOKI102_01705

8. (R)-3-Hydroxytetradecanoly-[Acyl-Carrier-Protein]:Udp-N-Acetyl-Glucosamine 3-O-(3-Hydroxytetradecanoyl)Transferase, EC 2.3.1.129
   UDP-N-acetylglucosamine + H+ + HMA <-> UDP-3-O-(beta-hydroxymyristoyl)-N-acetylglucosamine + ACP  (cytosol)
   Genes: hey:MWE_0037

9. LpxC deacetylase, EC 3.5.1.108
   H2O + UDP-3-O-(beta-hydroxymyristoyl)-N-acetylglucosamine <-> UDP-3-O-(beta-hydroxymyristoyl)-D-glucosamine + Acetate  (cytosol)
   Genes: hpyb:HPOKI102_02280

10. (3R)-3-Hydroxymyristoyl-[Acyl-Carrier Protein]:Udp-3-O-[(3R)-3-Hydroxymyristoyl]-Alpha-D-Glucosamine N-Acetyltransferase, EC 2.3.1.191
   UDP-2,3-bis(3-hydroxytetradecanoyl)glucosamine + ACP <-> UDP-3-O-(beta-hydroxymyristoyl)-D-glucosamine + HMA  (cytosol)
   Genes: hpc:HPPC_00980

11. 2-Dehydro-3-deoxy-D-octonate-8-phosphate, EC 2.5.1.55, 4.1.2.16
   H2O + Phosphoenolpyruvate + D-Arabinose5-phosphate -> Phosphate + 3-Deoxy-D-manno-octulosonate8-phosphate  (cytosol)
   Genes: hey:MWE_0004

12. 3-Deoxy-Manno-Octulosonate-8-Phosphatase, EC 3.1.3.45
   3-Deoxy-D-manno-octulosonate8-phosphate + H2O -> KDO + Phosphate  (cytosol)
   Genes: hpe:HPELS_08190

13. CTP:3-deoxy-D-manno-octulosonate cytidylyltransferase, EC 2.7.7.38
   CTP + KDO -> CMP-KDO + PPi + H+  (cytosol)
   Genes: hpu:HPCU_01475

14. sedoheptulose 7-phosphate isomerase, EC 5.3.1.28
   Sedoheptulose7-phosphate <-> D-Glycero-D-manno-heptose7-phosphate  (cytosol)
   Genes: hpx:HMPREF0462_0551

15. D-glycero-D-manno-heptose 7-phosphate kinase, EC 2.7.1.167
   D-Glycero-D-manno-heptose7-phosphate + ATP <-> ADP + H+ + D-Glycero-D-manno-heptose1-7-bisphosphate  (cytosol)
   Genes: hpn:HPIN_02325

16. D-Glycero-Beta-D-Manno-Heptose 1,7-Bisphosphate 7-Phosphohydrolase, EC 3.1.3.82
   D-Glycero-D-manno-heptose1-7-bisphosphate + H2O <-> D-Glycero-D-manno-heptose1-phosphate + Phosphate  (cytosol)
   Genes: hpo:HMPREF4655_20736

17. D-glycero-D-manno-hepose 1-phosphate adenyltransferase, EC 2.7.7.70
   ATP + D-Glycero-D-manno-heptose1-phosphate -> PPi + ADP-D-glycero-D-manno-heptose  (cytosol)
   Genes: hpn:HPIN_02325

18. ADP-D-glycero-D-manno-heptose 6-epimerase, EC 5.1.3.20
   ADP-D-glycero-D-manno-heptose <-> ADP-L-glycero-D-manno-heptose  (cytosol)
   Genes: hpn:HPIN_02320

19. D-glycero-alpha-D-manno-heptose 7-phosphate aldose-ketose-isomerase, EC 5.3.1.28
   Sedoheptulose7-phosphate <-> (5R)-5-[(1R)-1-hydroxy-2-(phosphonatooxy)ethyl]-alpha-D-lyxopyranose  (cytosol)
   Genes: hpx:HMPREF0462_0551

Genes: hhl:Halha_2401, hpyg:HPOKI673_04870, gdj:Gdia_3122, hpe:HPELS_08190, hpo:HMPREF4655_20736, hpn:HPIN_02320, hpy:HP0394, hey:MWE_0004, hpyd:HPOKI128_01755, hpn:HPIN_02280, bacc:BRDCF_p905, hpn:HPIN_02325, hey:MWE_0037, hpu:HPCU_01475, hpyb:HPOKI102_02280, hpc:HPPC_00980, hpx:HMPREF0462_0551, hpyb:HPOKI102_01705

Subsystem: Lipopolysaccharide biosynthesis